One subsystem of AGORA2 Enterococcus faecalis B1623, a genome-scale metabolic model of Enterococcus faecalis B1623, version 2.01: 3 reactions and 1 gene.

1. Myo-Inositol 1-Phosphatase, EC 3.1.3.25
   H2O + 1D-myo-inositol 1-phosphate(2-) → myo-inositol + phosphate  (cytosol)
   Genes: S9C_RS17910

2. Myo-Inositol 3-Phosphatase, EC 3.1.3.25
   H2O + 1D-myo-inositol 3-phosphate(2-) → myo-inositol + phosphate  (cytosol)
   Genes: S9C_RS17910

3. Myo-Inositol 4-Phosphatase, EC 3.1.3.25
   H2O + 1D-myo-inositol 4-phosphate(2-) → myo-inositol + phosphate  (cytosol)
   Genes: S9C_RS17910

Subsystem: Inositol phosphate metabolism